Exopolysaccharide biosynthesis - Vibrio anguillarum 775
KEGG pathway van00543
Organism: Vibrio anguillarum 775 (Prokaryotes > Bacteria > other Gammaproteobacteria > Vibrio)
The steps and any description are KEGG's general ones. This genome's genes are matched to them by orthology.
Class: Metabolism > Glycan biosynthesis and metabolism

Extracellular polysaccharides or exopolysaccharides (EPS) are diverse macromolecules synthesized by microorganisms and secreted into the surrounding environment. Major parts of biofilms for bacterial communities are formed by exopolysaccharides, such as colonic acid, alginate, Psl polysaccharide, poly-N-acetyl-glucosamine and vibrio polysaccharide. Other examples of EPSs include amylovoran and stewartan in plant-pathogenic bacteria, as well as industrially used xanthan.

## Genes
* VAA_01109: Undecaprenyl-phosphate beta-glucosephosphotransferase [K03606; EC 2.7.8.31]
* VAA_02523: Undecaprenyl-phosphate alpha-N-acetylglucosaminephosphotransferase [K02851; EC 2.7.8.33, 2.7.8.35]
* VAA_01118: beta-D-Glcp beta-1,4-N-acetylmannosaminyltransferase [K25886]
* VAA_02614: Serine acetyltransferase [K00640; EC 2.3.1.30]
* VAA_01120: Serine acetyltransferase [K00640; EC 2.3.1.30]
* VAA_02515: Serine acetyltransferase [K00640; EC 2.3.1.30]
